Fatty acid activation (endoplasmic reticular) in Homo sapiens (part 2 of 4)
Subsystem of ecModel_batch (SysBioChalmers/EnzymeConstrained_humanModels), a genome-scale metabolic model of Homo sapiens. It holds 658 reactions and 7 genes.

170. (reversible) (No5)
   0.0095785 prot_P33121 [extracellular] + pmet_HMR_2957_REV [endoplasmic reticulum] → AMP [endoplasmic reticulum] + PPi [endoplasmic reticulum] + stearoyl-CoA [endoplasmic reticulum]
   Genes: ACSL1

171. (reversible) (No6)
   8.4175e-07 prot_Q8N9L9 [extracellular] + pmet_HMR_2957_REV [endoplasmic reticulum] → AMP [endoplasmic reticulum] + PPi [endoplasmic reticulum] + stearoyl-CoA [endoplasmic reticulum]
   Genes: ACOT4

172. (reversible) (No7)
   0.0095785 prot_Q9ULC5 [extracellular] + pmet_HMR_2957_REV [endoplasmic reticulum] → AMP [endoplasmic reticulum] + PPi [endoplasmic reticulum] + stearoyl-CoA [endoplasmic reticulum]
   Genes: ACSL5

173. (No2)
   0.01462 prot_P49753 [extracellular] + pmet_HMR_2957 [endoplasmic reticulum] → ATP [endoplasmic reticulum] + CoA [endoplasmic reticulum] + stearate [endoplasmic reticulum]
   Genes: ACOT2

174. (No3)
   0.00023148 prot_O95573 [extracellular] + pmet_HMR_2957 [endoplasmic reticulum] → ATP [endoplasmic reticulum] + CoA [endoplasmic reticulum] + stearate [endoplasmic reticulum]
   Genes: ACSL3

175. (No4)
   0.00023148 prot_O14975 [extracellular] + pmet_HMR_2957 [endoplasmic reticulum] → ATP [endoplasmic reticulum] + CoA [endoplasmic reticulum] + stearate [endoplasmic reticulum]
   Genes: SLC27A2

176. (No5)
   0.00023148 prot_P33121 [extracellular] + pmet_HMR_2957 [endoplasmic reticulum] → ATP [endoplasmic reticulum] + CoA [endoplasmic reticulum] + stearate [endoplasmic reticulum]
   Genes: ACSL1

177. (No6)
   0.01462 prot_Q8N9L9 [extracellular] + pmet_HMR_2957 [endoplasmic reticulum] → ATP [endoplasmic reticulum] + CoA [endoplasmic reticulum] + stearate [endoplasmic reticulum]
   Genes: ACOT4

178. (No7)
   0.00023148 prot_Q9ULC5 [extracellular] + pmet_HMR_2957 [endoplasmic reticulum] → ATP [endoplasmic reticulum] + CoA [endoplasmic reticulum] + stearate [endoplasmic reticulum]
   Genes: ACSL5

179. (arm)
   (9E)-octadecenoyl-CoA + AMP + PPi → pmet_HMR_2961  (endoplasmic reticulum)
   Genes: ACSL4 or ACSL3 or SLC27A2 or ACSL1 or ACSL5

180. (No1)
   0.00023148 prot_O60488 [extracellular] + pmet_HMR_2961 [endoplasmic reticulum] → ATP [endoplasmic reticulum] + CoA [endoplasmic reticulum] + elaidate [endoplasmic reticulum]
   Genes: ACSL4

181. (reversible) (arm)
   ATP + CoA + elaidate → pmet_HMR_2961_REV  (endoplasmic reticulum)
   Genes: ACSL4 or ACSL3 or SLC27A2 or ACSL1 or ACSL5

182. (reversible) (No1)
   0.0095785 prot_O60488 [extracellular] + pmet_HMR_2961_REV [endoplasmic reticulum] → (9E)-octadecenoyl-CoA [endoplasmic reticulum] + AMP [endoplasmic reticulum] + PPi [endoplasmic reticulum]
   Genes: ACSL4

183. (reversible) (No2)
   0.0095785 prot_O95573 [extracellular] + pmet_HMR_2961_REV [endoplasmic reticulum] → (9E)-octadecenoyl-CoA [endoplasmic reticulum] + AMP [endoplasmic reticulum] + PPi [endoplasmic reticulum]
   Genes: ACSL3

184. (reversible) (No3)
   0.0095785 prot_O14975 [extracellular] + pmet_HMR_2961_REV [endoplasmic reticulum] → (9E)-octadecenoyl-CoA [endoplasmic reticulum] + AMP [endoplasmic reticulum] + PPi [endoplasmic reticulum]
   Genes: SLC27A2

185. (reversible) (No4)
   0.0095785 prot_P33121 [extracellular] + pmet_HMR_2961_REV [endoplasmic reticulum] → (9E)-octadecenoyl-CoA [endoplasmic reticulum] + AMP [endoplasmic reticulum] + PPi [endoplasmic reticulum]
   Genes: ACSL1

186. (reversible) (No5)
   0.0095785 prot_Q9ULC5 [extracellular] + pmet_HMR_2961_REV [endoplasmic reticulum] → (9E)-octadecenoyl-CoA [endoplasmic reticulum] + AMP [endoplasmic reticulum] + PPi [endoplasmic reticulum]
   Genes: ACSL5

187. (No2)
   0.00023148 prot_O95573 [extracellular] + pmet_HMR_2961 [endoplasmic reticulum] → ATP [endoplasmic reticulum] + CoA [endoplasmic reticulum] + elaidate [endoplasmic reticulum]
   Genes: ACSL3

188. (No3)
   0.00023148 prot_O14975 [extracellular] + pmet_HMR_2961 [endoplasmic reticulum] → ATP [endoplasmic reticulum] + CoA [endoplasmic reticulum] + elaidate [endoplasmic reticulum]
   Genes: SLC27A2

189. (No4)
   0.00023148 prot_P33121 [extracellular] + pmet_HMR_2961 [endoplasmic reticulum] → ATP [endoplasmic reticulum] + CoA [endoplasmic reticulum] + elaidate [endoplasmic reticulum]
   Genes: ACSL1

190. (No5)
   0.00023148 prot_Q9ULC5 [extracellular] + pmet_HMR_2961 [endoplasmic reticulum] → ATP [endoplasmic reticulum] + CoA [endoplasmic reticulum] + elaidate [endoplasmic reticulum]
   Genes: ACSL5

191. (arm)
   (13Z)-octadecenoic acid + ATP + CoA → pmet_HMR_2962  (endoplasmic reticulum)
   Genes: ACSL4 or ACSL3 or SLC27A2 or ACSL1 or ACSL5

192. (No1)
   0.0095785 prot_O60488 [extracellular] + pmet_HMR_2962 [endoplasmic reticulum] → (13Z)-octadecenoyl-CoA [endoplasmic reticulum] + AMP [endoplasmic reticulum] + PPi [endoplasmic reticulum]
   Genes: ACSL4

193. (reversible) (arm)
   (13Z)-octadecenoyl-CoA + AMP + PPi → pmet_HMR_2962_REV  (endoplasmic reticulum)
   Genes: ACSL4 or ACSL3 or SLC27A2 or ACSL1 or ACSL5

194. (reversible) (No1)
   0.00023148 prot_O60488 [extracellular] + pmet_HMR_2962_REV [endoplasmic reticulum] → (13Z)-octadecenoic acid [endoplasmic reticulum] + ATP [endoplasmic reticulum] + CoA [endoplasmic reticulum]
   Genes: ACSL4

195. (reversible) (No2)
   0.00023148 prot_O95573 [extracellular] + pmet_HMR_2962_REV [endoplasmic reticulum] → (13Z)-octadecenoic acid [endoplasmic reticulum] + ATP [endoplasmic reticulum] + CoA [endoplasmic reticulum]
   Genes: ACSL3

196. (reversible) (No3)
   0.00023148 prot_O14975 [extracellular] + pmet_HMR_2962_REV [endoplasmic reticulum] → (13Z)-octadecenoic acid [endoplasmic reticulum] + ATP [endoplasmic reticulum] + CoA [endoplasmic reticulum]
   Genes: SLC27A2

197. (reversible) (No4)
   0.00023148 prot_P33121 [extracellular] + pmet_HMR_2962_REV [endoplasmic reticulum] → (13Z)-octadecenoic acid [endoplasmic reticulum] + ATP [endoplasmic reticulum] + CoA [endoplasmic reticulum]
   Genes: ACSL1

198. (reversible) (No5)
   0.00023148 prot_Q9ULC5 [extracellular] + pmet_HMR_2962_REV [endoplasmic reticulum] → (13Z)-octadecenoic acid [endoplasmic reticulum] + ATP [endoplasmic reticulum] + CoA [endoplasmic reticulum]
   Genes: ACSL5

199. (No2)
   0.0095785 prot_O95573 [extracellular] + pmet_HMR_2962 [endoplasmic reticulum] → (13Z)-octadecenoyl-CoA [endoplasmic reticulum] + AMP [endoplasmic reticulum] + PPi [endoplasmic reticulum]
   Genes: ACSL3

200. (No3)
   0.0095785 prot_O14975 [extracellular] + pmet_HMR_2962 [endoplasmic reticulum] → (13Z)-octadecenoyl-CoA [endoplasmic reticulum] + AMP [endoplasmic reticulum] + PPi [endoplasmic reticulum]
   Genes: SLC27A2

201. (No4)
   0.0095785 prot_P33121 [extracellular] + pmet_HMR_2962 [endoplasmic reticulum] → (13Z)-octadecenoyl-CoA [endoplasmic reticulum] + AMP [endoplasmic reticulum] + PPi [endoplasmic reticulum]
   Genes: ACSL1

202. (No5)
   0.0095785 prot_Q9ULC5 [extracellular] + pmet_HMR_2962 [endoplasmic reticulum] → (13Z)-octadecenoyl-CoA [endoplasmic reticulum] + AMP [endoplasmic reticulum] + PPi [endoplasmic reticulum]
   Genes: ACSL5

203. (arm)
   AMP + cis-vaccenoyl-CoA + PPi → pmet_HMR_2963  (endoplasmic reticulum)
   Genes: ACSL4 or ACSL3 or SLC27A2 or ACSL1 or ACSL5

204. (No1)
   0.00023148 prot_O60488 [extracellular] + pmet_HMR_2963 [endoplasmic reticulum] → ATP [endoplasmic reticulum] + cis-vaccenic acid [endoplasmic reticulum] + CoA [endoplasmic reticulum]
   Genes: ACSL4

205. (reversible) (arm)
   ATP + cis-vaccenic acid + CoA → pmet_HMR_2963_REV  (endoplasmic reticulum)
   Genes: ACSL4 or ACSL3 or SLC27A2 or ACSL1 or ACSL5

206. (reversible) (No1)
   0.0095785 prot_O60488 [extracellular] + pmet_HMR_2963_REV [endoplasmic reticulum] → AMP [endoplasmic reticulum] + cis-vaccenoyl-CoA [endoplasmic reticulum] + PPi [endoplasmic reticulum]
   Genes: ACSL4

207. (reversible) (No2)
   0.0095785 prot_O95573 [extracellular] + pmet_HMR_2963_REV [endoplasmic reticulum] → AMP [endoplasmic reticulum] + cis-vaccenoyl-CoA [endoplasmic reticulum] + PPi [endoplasmic reticulum]
   Genes: ACSL3

208. (reversible) (No3)
   0.0095785 prot_O14975 [extracellular] + pmet_HMR_2963_REV [endoplasmic reticulum] → AMP [endoplasmic reticulum] + cis-vaccenoyl-CoA [endoplasmic reticulum] + PPi [endoplasmic reticulum]
   Genes: SLC27A2

209. (reversible) (No4)
   0.0095785 prot_P33121 [extracellular] + pmet_HMR_2963_REV [endoplasmic reticulum] → AMP [endoplasmic reticulum] + cis-vaccenoyl-CoA [endoplasmic reticulum] + PPi [endoplasmic reticulum]
   Genes: ACSL1

210. (reversible) (No5)
   0.0095785 prot_Q9ULC5 [extracellular] + pmet_HMR_2963_REV [endoplasmic reticulum] → AMP [endoplasmic reticulum] + cis-vaccenoyl-CoA [endoplasmic reticulum] + PPi [endoplasmic reticulum]
   Genes: ACSL5

211. (No2)
   0.00023148 prot_O95573 [extracellular] + pmet_HMR_2963 [endoplasmic reticulum] → ATP [endoplasmic reticulum] + cis-vaccenic acid [endoplasmic reticulum] + CoA [endoplasmic reticulum]
   Genes: ACSL3

212. (No3)
   0.00023148 prot_O14975 [extracellular] + pmet_HMR_2963 [endoplasmic reticulum] → ATP [endoplasmic reticulum] + cis-vaccenic acid [endoplasmic reticulum] + CoA [endoplasmic reticulum]
   Genes: SLC27A2

213. (No4)
   0.00023148 prot_P33121 [extracellular] + pmet_HMR_2963 [endoplasmic reticulum] → ATP [endoplasmic reticulum] + cis-vaccenic acid [endoplasmic reticulum] + CoA [endoplasmic reticulum]
   Genes: ACSL1

214. (No5)
   0.00023148 prot_Q9ULC5 [extracellular] + pmet_HMR_2963 [endoplasmic reticulum] → ATP [endoplasmic reticulum] + cis-vaccenic acid [endoplasmic reticulum] + CoA [endoplasmic reticulum]
   Genes: ACSL5

215. (arm)
   (6Z,9Z)-octadecadienoic acid + ATP + CoA → pmet_HMR_2964  (endoplasmic reticulum)
   Genes: ACSL4 or ACSL3 or SLC27A2 or ACSL1 or ACSL5

216. (No1)
   0.0095785 prot_O60488 [extracellular] + pmet_HMR_2964 [endoplasmic reticulum] → (6Z,9Z)-octadecadienoyl-CoA [endoplasmic reticulum] + AMP [endoplasmic reticulum] + PPi [endoplasmic reticulum]
   Genes: ACSL4

217. (reversible) (arm)
   (6Z,9Z)-octadecadienoyl-CoA + AMP + PPi → pmet_HMR_2964_REV  (endoplasmic reticulum)
   Genes: ACSL4 or ACSL3 or SLC27A2 or ACSL1 or ACSL5

218. (reversible) (No1)
   0.00023148 prot_O60488 [extracellular] + pmet_HMR_2964_REV [endoplasmic reticulum] → (6Z,9Z)-octadecadienoic acid [endoplasmic reticulum] + ATP [endoplasmic reticulum] + CoA [endoplasmic reticulum]
   Genes: ACSL4

219. (reversible) (No2)
   0.00023148 prot_O95573 [extracellular] + pmet_HMR_2964_REV [endoplasmic reticulum] → (6Z,9Z)-octadecadienoic acid [endoplasmic reticulum] + ATP [endoplasmic reticulum] + CoA [endoplasmic reticulum]
   Genes: ACSL3

220. (reversible) (No3)
   0.00023148 prot_O14975 [extracellular] + pmet_HMR_2964_REV [endoplasmic reticulum] → (6Z,9Z)-octadecadienoic acid [endoplasmic reticulum] + ATP [endoplasmic reticulum] + CoA [endoplasmic reticulum]
   Genes: SLC27A2

221. (reversible) (No4)
   0.00023148 prot_P33121 [extracellular] + pmet_HMR_2964_REV [endoplasmic reticulum] → (6Z,9Z)-octadecadienoic acid [endoplasmic reticulum] + ATP [endoplasmic reticulum] + CoA [endoplasmic reticulum]
   Genes: ACSL1

222. (reversible) (No5)
   0.00023148 prot_Q9ULC5 [extracellular] + pmet_HMR_2964_REV [endoplasmic reticulum] → (6Z,9Z)-octadecadienoic acid [endoplasmic reticulum] + ATP [endoplasmic reticulum] + CoA [endoplasmic reticulum]
   Genes: ACSL5

223. (No2)
   0.0095785 prot_O95573 [extracellular] + pmet_HMR_2964 [endoplasmic reticulum] → (6Z,9Z)-octadecadienoyl-CoA [endoplasmic reticulum] + AMP [endoplasmic reticulum] + PPi [endoplasmic reticulum]
   Genes: ACSL3

224. (No3)
   0.0095785 prot_O14975 [extracellular] + pmet_HMR_2964 [endoplasmic reticulum] → (6Z,9Z)-octadecadienoyl-CoA [endoplasmic reticulum] + AMP [endoplasmic reticulum] + PPi [endoplasmic reticulum]
   Genes: SLC27A2

225. (No4)
   0.0095785 prot_P33121 [extracellular] + pmet_HMR_2964 [endoplasmic reticulum] → (6Z,9Z)-octadecadienoyl-CoA [endoplasmic reticulum] + AMP [endoplasmic reticulum] + PPi [endoplasmic reticulum]
   Genes: ACSL1

226. (No5)
   0.0095785 prot_Q9ULC5 [extracellular] + pmet_HMR_2964 [endoplasmic reticulum] → (6Z,9Z)-octadecadienoyl-CoA [endoplasmic reticulum] + AMP [endoplasmic reticulum] + PPi [endoplasmic reticulum]
   Genes: ACSL5

227. (arm)
   AMP + nonadecanoyl-CoA + PPi → pmet_HMR_2965  (endoplasmic reticulum)
   Genes: ACSL4 or ACSL3 or SLC27A2 or ACSL1 or ACSL5

228. (No1)
   0.00023148 prot_O60488 [extracellular] + pmet_HMR_2965 [endoplasmic reticulum] → ATP [endoplasmic reticulum] + CoA [endoplasmic reticulum] + nonadecylic acid [endoplasmic reticulum]
   Genes: ACSL4

229. (reversible) (arm)
   ATP + CoA + nonadecylic acid → pmet_HMR_2965_REV  (endoplasmic reticulum)
   Genes: ACSL4 or ACSL3 or SLC27A2 or ACSL1 or ACSL5

230. (reversible) (No1)
   0.0095785 prot_O60488 [extracellular] + pmet_HMR_2965_REV [endoplasmic reticulum] → AMP [endoplasmic reticulum] + nonadecanoyl-CoA [endoplasmic reticulum] + PPi [endoplasmic reticulum]
   Genes: ACSL4

231. (reversible) (No2)
   0.0095785 prot_O95573 [extracellular] + pmet_HMR_2965_REV [endoplasmic reticulum] → AMP [endoplasmic reticulum] + nonadecanoyl-CoA [endoplasmic reticulum] + PPi [endoplasmic reticulum]
   Genes: ACSL3

232. (reversible) (No3)
   0.0095785 prot_O14975 [extracellular] + pmet_HMR_2965_REV [endoplasmic reticulum] → AMP [endoplasmic reticulum] + nonadecanoyl-CoA [endoplasmic reticulum] + PPi [endoplasmic reticulum]
   Genes: SLC27A2

233. (reversible) (No4)
   0.0095785 prot_P33121 [extracellular] + pmet_HMR_2965_REV [endoplasmic reticulum] → AMP [endoplasmic reticulum] + nonadecanoyl-CoA [endoplasmic reticulum] + PPi [endoplasmic reticulum]
   Genes: ACSL1

234. (reversible) (No5)
   0.0095785 prot_Q9ULC5 [extracellular] + pmet_HMR_2965_REV [endoplasmic reticulum] → AMP [endoplasmic reticulum] + nonadecanoyl-CoA [endoplasmic reticulum] + PPi [endoplasmic reticulum]
   Genes: ACSL5

235. (No2)
   0.00023148 prot_O95573 [extracellular] + pmet_HMR_2965 [endoplasmic reticulum] → ATP [endoplasmic reticulum] + CoA [endoplasmic reticulum] + nonadecylic acid [endoplasmic reticulum]
   Genes: ACSL3

236. (No3)
   0.00023148 prot_O14975 [extracellular] + pmet_HMR_2965 [endoplasmic reticulum] → ATP [endoplasmic reticulum] + CoA [endoplasmic reticulum] + nonadecylic acid [endoplasmic reticulum]
   Genes: SLC27A2

237. (No4)
   0.00023148 prot_P33121 [extracellular] + pmet_HMR_2965 [endoplasmic reticulum] → ATP [endoplasmic reticulum] + CoA [endoplasmic reticulum] + nonadecylic acid [endoplasmic reticulum]
   Genes: ACSL1

238. (No5)
   0.00023148 prot_Q9ULC5 [extracellular] + pmet_HMR_2965 [endoplasmic reticulum] → ATP [endoplasmic reticulum] + CoA [endoplasmic reticulum] + nonadecylic acid [endoplasmic reticulum]
   Genes: ACSL5

239. (arm)
   AMP + eicosanoyl-CoA + PPi → pmet_HMR_2966  (endoplasmic reticulum)
   Genes: ACSL4 or ACSL3 or SLC27A2 or ACSL1 or ACSL5

240. (No1)
   0.00023148 prot_O60488 [extracellular] + pmet_HMR_2966 [endoplasmic reticulum] → ATP [endoplasmic reticulum] + CoA [endoplasmic reticulum] + eicosanoate [endoplasmic reticulum]
   Genes: ACSL4

241. (reversible) (arm)
   ATP + CoA + eicosanoate → pmet_HMR_2966_REV  (endoplasmic reticulum)
   Genes: ACSL4 or ACSL3 or SLC27A2 or ACSL1 or ACSL5

242. (reversible) (No1)
   0.0095785 prot_O60488 [extracellular] + pmet_HMR_2966_REV [endoplasmic reticulum] → AMP [endoplasmic reticulum] + eicosanoyl-CoA [endoplasmic reticulum] + PPi [endoplasmic reticulum]
   Genes: ACSL4

243. (reversible) (No2)
   0.0095785 prot_O95573 [extracellular] + pmet_HMR_2966_REV [endoplasmic reticulum] → AMP [endoplasmic reticulum] + eicosanoyl-CoA [endoplasmic reticulum] + PPi [endoplasmic reticulum]
   Genes: ACSL3

244. (reversible) (No3)
   0.0095785 prot_O14975 [extracellular] + pmet_HMR_2966_REV [endoplasmic reticulum] → AMP [endoplasmic reticulum] + eicosanoyl-CoA [endoplasmic reticulum] + PPi [endoplasmic reticulum]
   Genes: SLC27A2

245. (reversible) (No4)
   0.0095785 prot_P33121 [extracellular] + pmet_HMR_2966_REV [endoplasmic reticulum] → AMP [endoplasmic reticulum] + eicosanoyl-CoA [endoplasmic reticulum] + PPi [endoplasmic reticulum]
   Genes: ACSL1

246. (reversible) (No5)
   0.0095785 prot_Q9ULC5 [extracellular] + pmet_HMR_2966_REV [endoplasmic reticulum] → AMP [endoplasmic reticulum] + eicosanoyl-CoA [endoplasmic reticulum] + PPi [endoplasmic reticulum]
   Genes: ACSL5

247. (No2)
   0.00023148 prot_O95573 [extracellular] + pmet_HMR_2966 [endoplasmic reticulum] → ATP [endoplasmic reticulum] + CoA [endoplasmic reticulum] + eicosanoate [endoplasmic reticulum]
   Genes: ACSL3

248. (No3)
   0.00023148 prot_O14975 [extracellular] + pmet_HMR_2966 [endoplasmic reticulum] → ATP [endoplasmic reticulum] + CoA [endoplasmic reticulum] + eicosanoate [endoplasmic reticulum]
   Genes: SLC27A2

249. (No4)
   0.00023148 prot_P33121 [extracellular] + pmet_HMR_2966 [endoplasmic reticulum] → ATP [endoplasmic reticulum] + CoA [endoplasmic reticulum] + eicosanoate [endoplasmic reticulum]
   Genes: ACSL1

250. (No5)
   0.00023148 prot_Q9ULC5 [extracellular] + pmet_HMR_2966 [endoplasmic reticulum] → ATP [endoplasmic reticulum] + CoA [endoplasmic reticulum] + eicosanoate [endoplasmic reticulum]
   Genes: ACSL5

251. (arm)
   (11Z)-eicosenoyl-CoA + AMP + PPi → pmet_HMR_2967  (endoplasmic reticulum)
   Genes: ACSL4 or ACSL3 or SLC27A2 or ACSL1 or ACSL5

252. (No1)
   0.00023148 prot_O60488 [extracellular] + pmet_HMR_2967 [endoplasmic reticulum] → ATP [endoplasmic reticulum] + cis-gondoic acid [endoplasmic reticulum] + CoA [endoplasmic reticulum]
   Genes: ACSL4

253. (reversible) (arm)
   ATP + cis-gondoic acid + CoA → pmet_HMR_2967_REV  (endoplasmic reticulum)
   Genes: ACSL4 or ACSL3 or SLC27A2 or ACSL1 or ACSL5

254. (reversible) (No1)
   0.0095785 prot_O60488 [extracellular] + pmet_HMR_2967_REV [endoplasmic reticulum] → (11Z)-eicosenoyl-CoA [endoplasmic reticulum] + AMP [endoplasmic reticulum] + PPi [endoplasmic reticulum]
   Genes: ACSL4

255. (reversible) (No2)
   0.0095785 prot_O95573 [extracellular] + pmet_HMR_2967_REV [endoplasmic reticulum] → (11Z)-eicosenoyl-CoA [endoplasmic reticulum] + AMP [endoplasmic reticulum] + PPi [endoplasmic reticulum]
   Genes: ACSL3

256. (reversible) (No3)
   0.0095785 prot_O14975 [extracellular] + pmet_HMR_2967_REV [endoplasmic reticulum] → (11Z)-eicosenoyl-CoA [endoplasmic reticulum] + AMP [endoplasmic reticulum] + PPi [endoplasmic reticulum]
   Genes: SLC27A2

257. (reversible) (No4)
   0.0095785 prot_P33121 [extracellular] + pmet_HMR_2967_REV [endoplasmic reticulum] → (11Z)-eicosenoyl-CoA [endoplasmic reticulum] + AMP [endoplasmic reticulum] + PPi [endoplasmic reticulum]
   Genes: ACSL1

258. (reversible) (No5)
   0.0095785 prot_Q9ULC5 [extracellular] + pmet_HMR_2967_REV [endoplasmic reticulum] → (11Z)-eicosenoyl-CoA [endoplasmic reticulum] + AMP [endoplasmic reticulum] + PPi [endoplasmic reticulum]
   Genes: ACSL5

259. (No2)
   0.00023148 prot_O95573 [extracellular] + pmet_HMR_2967 [endoplasmic reticulum] → ATP [endoplasmic reticulum] + cis-gondoic acid [endoplasmic reticulum] + CoA [endoplasmic reticulum]
   Genes: ACSL3

260. (No3)
   0.00023148 prot_O14975 [extracellular] + pmet_HMR_2967 [endoplasmic reticulum] → ATP [endoplasmic reticulum] + cis-gondoic acid [endoplasmic reticulum] + CoA [endoplasmic reticulum]
   Genes: SLC27A2

261. (No4)
   0.00023148 prot_P33121 [extracellular] + pmet_HMR_2967 [endoplasmic reticulum] → ATP [endoplasmic reticulum] + cis-gondoic acid [endoplasmic reticulum] + CoA [endoplasmic reticulum]
   Genes: ACSL1

262. (No5)
   0.00023148 prot_Q9ULC5 [extracellular] + pmet_HMR_2967 [endoplasmic reticulum] → ATP [endoplasmic reticulum] + cis-gondoic acid [endoplasmic reticulum] + CoA [endoplasmic reticulum]
   Genes: ACSL5

263. (arm)
   (13Z)-eicosenoic acid + ATP + CoA → pmet_HMR_2968  (endoplasmic reticulum)
   Genes: ACSL4 or ACSL3 or SLC27A2 or ACSL1 or ACSL5

264. (No1)
   0.0095785 prot_O60488 [extracellular] + pmet_HMR_2968 [endoplasmic reticulum] → (13Z)-eicosenoyl-CoA [endoplasmic reticulum] + AMP [endoplasmic reticulum] + PPi [endoplasmic reticulum]
   Genes: ACSL4

265. (reversible) (arm)
   (13Z)-eicosenoyl-CoA + AMP + PPi → pmet_HMR_2968_REV  (endoplasmic reticulum)
   Genes: ACSL4 or ACSL3 or SLC27A2 or ACSL1 or ACSL5

266. (reversible) (No1)
   0.00023148 prot_O60488 [extracellular] + pmet_HMR_2968_REV [endoplasmic reticulum] → (13Z)-eicosenoic acid [endoplasmic reticulum] + ATP [endoplasmic reticulum] + CoA [endoplasmic reticulum]
   Genes: ACSL4

267. (reversible) (No2)
   0.00023148 prot_O95573 [extracellular] + pmet_HMR_2968_REV [endoplasmic reticulum] → (13Z)-eicosenoic acid [endoplasmic reticulum] + ATP [endoplasmic reticulum] + CoA [endoplasmic reticulum]
   Genes: ACSL3

268. (reversible) (No3)
   0.00023148 prot_O14975 [extracellular] + pmet_HMR_2968_REV [endoplasmic reticulum] → (13Z)-eicosenoic acid [endoplasmic reticulum] + ATP [endoplasmic reticulum] + CoA [endoplasmic reticulum]
   Genes: SLC27A2

269. (reversible) (No4)
   0.00023148 prot_P33121 [extracellular] + pmet_HMR_2968_REV [endoplasmic reticulum] → (13Z)-eicosenoic acid [endoplasmic reticulum] + ATP [endoplasmic reticulum] + CoA [endoplasmic reticulum]
   Genes: ACSL1

270. (reversible) (No5)
   0.00023148 prot_Q9ULC5 [extracellular] + pmet_HMR_2968_REV [endoplasmic reticulum] → (13Z)-eicosenoic acid [endoplasmic reticulum] + ATP [endoplasmic reticulum] + CoA [endoplasmic reticulum]
   Genes: ACSL5

271. (No2)
   0.0095785 prot_O95573 [extracellular] + pmet_HMR_2968 [endoplasmic reticulum] → (13Z)-eicosenoyl-CoA [endoplasmic reticulum] + AMP [endoplasmic reticulum] + PPi [endoplasmic reticulum]
   Genes: ACSL3

272. (No3)
   0.0095785 prot_O14975 [extracellular] + pmet_HMR_2968 [endoplasmic reticulum] → (13Z)-eicosenoyl-CoA [endoplasmic reticulum] + AMP [endoplasmic reticulum] + PPi [endoplasmic reticulum]
   Genes: SLC27A2

273. (No4)
   0.0095785 prot_P33121 [extracellular] + pmet_HMR_2968 [endoplasmic reticulum] → (13Z)-eicosenoyl-CoA [endoplasmic reticulum] + AMP [endoplasmic reticulum] + PPi [endoplasmic reticulum]
   Genes: ACSL1

274. (No5)
   0.0095785 prot_Q9ULC5 [extracellular] + pmet_HMR_2968 [endoplasmic reticulum] → (13Z)-eicosenoyl-CoA [endoplasmic reticulum] + AMP [endoplasmic reticulum] + PPi [endoplasmic reticulum]
   Genes: ACSL5

275. (arm)
   9-eicosenoic acid + ATP + CoA → pmet_HMR_2969  (endoplasmic reticulum)
   Genes: ACSL4 or ACSL3 or SLC27A2 or ACSL1 or ACSL5

276. (No1)
   0.0095785 prot_O60488 [extracellular] + pmet_HMR_2969 [endoplasmic reticulum] → 9-eicosenoyl-CoA [endoplasmic reticulum] + AMP [endoplasmic reticulum] + PPi [endoplasmic reticulum]
   Genes: ACSL4

277. (reversible) (arm)
   9-eicosenoyl-CoA + AMP + PPi → pmet_HMR_2969_REV  (endoplasmic reticulum)
   Genes: ACSL4 or ACSL3 or SLC27A2 or ACSL1 or ACSL5

278. (reversible) (No1)
   0.00023148 prot_O60488 [extracellular] + pmet_HMR_2969_REV [endoplasmic reticulum] → 9-eicosenoic acid [endoplasmic reticulum] + ATP [endoplasmic reticulum] + CoA [endoplasmic reticulum]
   Genes: ACSL4

279. (reversible) (No2)
   0.00023148 prot_O95573 [extracellular] + pmet_HMR_2969_REV [endoplasmic reticulum] → 9-eicosenoic acid [endoplasmic reticulum] + ATP [endoplasmic reticulum] + CoA [endoplasmic reticulum]
   Genes: ACSL3

280. (reversible) (No3)
   0.00023148 prot_O14975 [extracellular] + pmet_HMR_2969_REV [endoplasmic reticulum] → 9-eicosenoic acid [endoplasmic reticulum] + ATP [endoplasmic reticulum] + CoA [endoplasmic reticulum]
   Genes: SLC27A2

281. (reversible) (No4)
   0.00023148 prot_P33121 [extracellular] + pmet_HMR_2969_REV [endoplasmic reticulum] → 9-eicosenoic acid [endoplasmic reticulum] + ATP [endoplasmic reticulum] + CoA [endoplasmic reticulum]
   Genes: ACSL1

282. (reversible) (No5)
   0.00023148 prot_Q9ULC5 [extracellular] + pmet_HMR_2969_REV [endoplasmic reticulum] → 9-eicosenoic acid [endoplasmic reticulum] + ATP [endoplasmic reticulum] + CoA [endoplasmic reticulum]
   Genes: ACSL5

283. (No2)
   0.0095785 prot_O95573 [extracellular] + pmet_HMR_2969 [endoplasmic reticulum] → 9-eicosenoyl-CoA [endoplasmic reticulum] + AMP [endoplasmic reticulum] + PPi [endoplasmic reticulum]
   Genes: ACSL3

284. (No3)
   0.0095785 prot_O14975 [extracellular] + pmet_HMR_2969 [endoplasmic reticulum] → 9-eicosenoyl-CoA [endoplasmic reticulum] + AMP [endoplasmic reticulum] + PPi [endoplasmic reticulum]
   Genes: SLC27A2

285. (No4)
   0.0095785 prot_P33121 [extracellular] + pmet_HMR_2969 [endoplasmic reticulum] → 9-eicosenoyl-CoA [endoplasmic reticulum] + AMP [endoplasmic reticulum] + PPi [endoplasmic reticulum]
   Genes: ACSL1

286. (No5)
   0.0095785 prot_Q9ULC5 [extracellular] + pmet_HMR_2969 [endoplasmic reticulum] → 9-eicosenoyl-CoA [endoplasmic reticulum] + AMP [endoplasmic reticulum] + PPi [endoplasmic reticulum]
   Genes: ACSL5

287. (arm)
   (8Z,11Z)-eicosadienoyl-CoA + AMP + PPi → pmet_HMR_2970  (endoplasmic reticulum)
   Genes: ACSL4 or ACSL3 or SLC27A2 or ACSL1 or ACSL5

288. (No1)
   0.00023148 prot_O60488 [extracellular] + pmet_HMR_2970 [endoplasmic reticulum] → 8,11-eicosadienoic acid [endoplasmic reticulum] + ATP [endoplasmic reticulum] + CoA [endoplasmic reticulum]
   Genes: ACSL4

289. (reversible) (arm)
   8,11-eicosadienoic acid + ATP + CoA → pmet_HMR_2970_REV  (endoplasmic reticulum)
   Genes: ACSL4 or ACSL3 or SLC27A2 or ACSL1 or ACSL5

290. (reversible) (No1)
   0.0095785 prot_O60488 [extracellular] + pmet_HMR_2970_REV [endoplasmic reticulum] → (8Z,11Z)-eicosadienoyl-CoA [endoplasmic reticulum] + AMP [endoplasmic reticulum] + PPi [endoplasmic reticulum]
   Genes: ACSL4

291. (reversible) (No2)
   0.0095785 prot_O95573 [extracellular] + pmet_HMR_2970_REV [endoplasmic reticulum] → (8Z,11Z)-eicosadienoyl-CoA [endoplasmic reticulum] + AMP [endoplasmic reticulum] + PPi [endoplasmic reticulum]
   Genes: ACSL3

292. (reversible) (No3)
   0.0095785 prot_O14975 [extracellular] + pmet_HMR_2970_REV [endoplasmic reticulum] → (8Z,11Z)-eicosadienoyl-CoA [endoplasmic reticulum] + AMP [endoplasmic reticulum] + PPi [endoplasmic reticulum]
   Genes: SLC27A2

293. (reversible) (No4)
   0.0095785 prot_P33121 [extracellular] + pmet_HMR_2970_REV [endoplasmic reticulum] → (8Z,11Z)-eicosadienoyl-CoA [endoplasmic reticulum] + AMP [endoplasmic reticulum] + PPi [endoplasmic reticulum]
   Genes: ACSL1

294. (reversible) (No5)
   0.0095785 prot_Q9ULC5 [extracellular] + pmet_HMR_2970_REV [endoplasmic reticulum] → (8Z,11Z)-eicosadienoyl-CoA [endoplasmic reticulum] + AMP [endoplasmic reticulum] + PPi [endoplasmic reticulum]
   Genes: ACSL5

295. (No2)
   0.00023148 prot_O95573 [extracellular] + pmet_HMR_2970 [endoplasmic reticulum] → 8,11-eicosadienoic acid [endoplasmic reticulum] + ATP [endoplasmic reticulum] + CoA [endoplasmic reticulum]
   Genes: ACSL3

296. (No3)
   0.00023148 prot_O14975 [extracellular] + pmet_HMR_2970 [endoplasmic reticulum] → 8,11-eicosadienoic acid [endoplasmic reticulum] + ATP [endoplasmic reticulum] + CoA [endoplasmic reticulum]
   Genes: SLC27A2

297. (No4)
   0.00023148 prot_P33121 [extracellular] + pmet_HMR_2970 [endoplasmic reticulum] → 8,11-eicosadienoic acid [endoplasmic reticulum] + ATP [endoplasmic reticulum] + CoA [endoplasmic reticulum]
   Genes: ACSL1

298. (No5)
   0.00023148 prot_Q9ULC5 [extracellular] + pmet_HMR_2970 [endoplasmic reticulum] → 8,11-eicosadienoic acid [endoplasmic reticulum] + ATP [endoplasmic reticulum] + CoA [endoplasmic reticulum]
   Genes: ACSL5

299. (arm)
   (5Z,8Z,11Z)-eicosatrienoyl-CoA + AMP + PPi → pmet_HMR_2971  (endoplasmic reticulum)
   Genes: ACSL4 or ACSL3 or SLC27A2 or ACSL1 or ACSL5

300. (No1)
   0.00023148 prot_O60488 [extracellular] + pmet_HMR_2971 [endoplasmic reticulum] → ATP [endoplasmic reticulum] + CoA [endoplasmic reticulum] + mead acid [endoplasmic reticulum]
   Genes: ACSL4

301. (reversible) (arm)
   ATP + CoA + mead acid → pmet_HMR_2971_REV  (endoplasmic reticulum)
   Genes: ACSL4 or ACSL3 or SLC27A2 or ACSL1 or ACSL5

302. (reversible) (No1)
   0.0095785 prot_O60488 [extracellular] + pmet_HMR_2971_REV [endoplasmic reticulum] → (5Z,8Z,11Z)-eicosatrienoyl-CoA [endoplasmic reticulum] + AMP [endoplasmic reticulum] + PPi [endoplasmic reticulum]
   Genes: ACSL4

303. (reversible) (No2)
   0.0095785 prot_O95573 [extracellular] + pmet_HMR_2971_REV [endoplasmic reticulum] → (5Z,8Z,11Z)-eicosatrienoyl-CoA [endoplasmic reticulum] + AMP [endoplasmic reticulum] + PPi [endoplasmic reticulum]
   Genes: ACSL3

304. (reversible) (No3)
   0.0095785 prot_O14975 [extracellular] + pmet_HMR_2971_REV [endoplasmic reticulum] → (5Z,8Z,11Z)-eicosatrienoyl-CoA [endoplasmic reticulum] + AMP [endoplasmic reticulum] + PPi [endoplasmic reticulum]
   Genes: SLC27A2

305. (reversible) (No4)
   0.0095785 prot_P33121 [extracellular] + pmet_HMR_2971_REV [endoplasmic reticulum] → (5Z,8Z,11Z)-eicosatrienoyl-CoA [endoplasmic reticulum] + AMP [endoplasmic reticulum] + PPi [endoplasmic reticulum]
   Genes: ACSL1

306. (reversible) (No5)
   0.0095785 prot_Q9ULC5 [extracellular] + pmet_HMR_2971_REV [endoplasmic reticulum] → (5Z,8Z,11Z)-eicosatrienoyl-CoA [endoplasmic reticulum] + AMP [endoplasmic reticulum] + PPi [endoplasmic reticulum]
   Genes: ACSL5

307. (No2)
   0.00023148 prot_O95573 [extracellular] + pmet_HMR_2971 [endoplasmic reticulum] → ATP [endoplasmic reticulum] + CoA [endoplasmic reticulum] + mead acid [endoplasmic reticulum]
   Genes: ACSL3

308. (No3)
   0.00023148 prot_O14975 [extracellular] + pmet_HMR_2971 [endoplasmic reticulum] → ATP [endoplasmic reticulum] + CoA [endoplasmic reticulum] + mead acid [endoplasmic reticulum]
   Genes: SLC27A2

309. (No4)
   0.00023148 prot_P33121 [extracellular] + pmet_HMR_2971 [endoplasmic reticulum] → ATP [endoplasmic reticulum] + CoA [endoplasmic reticulum] + mead acid [endoplasmic reticulum]
   Genes: ACSL1

310. (No5)
   0.00023148 prot_Q9ULC5 [extracellular] + pmet_HMR_2971 [endoplasmic reticulum] → ATP [endoplasmic reticulum] + CoA [endoplasmic reticulum] + mead acid [endoplasmic reticulum]
   Genes: ACSL5

311. (arm)
   AMP + heneicosanoyl-CoA + PPi → pmet_HMR_2972  (endoplasmic reticulum)
   Genes: ACSL4 or ACSL3 or SLC27A2 or ACSL1 or ACSL5

312. (No1)
   0.00023148 prot_O60488 [extracellular] + pmet_HMR_2972 [endoplasmic reticulum] → ATP [endoplasmic reticulum] + CoA [endoplasmic reticulum] + henicosanoic acid [endoplasmic reticulum]
   Genes: ACSL4

313. (reversible) (arm)
   ATP + CoA + henicosanoic acid → pmet_HMR_2972_REV  (endoplasmic reticulum)
   Genes: ACSL4 or ACSL3 or SLC27A2 or ACSL1 or ACSL5

314. (reversible) (No1)
   0.0095785 prot_O60488 [extracellular] + pmet_HMR_2972_REV [endoplasmic reticulum] → AMP [endoplasmic reticulum] + heneicosanoyl-CoA [endoplasmic reticulum] + PPi [endoplasmic reticulum]
   Genes: ACSL4

315. (reversible) (No2)
   0.0095785 prot_O95573 [extracellular] + pmet_HMR_2972_REV [endoplasmic reticulum] → AMP [endoplasmic reticulum] + heneicosanoyl-CoA [endoplasmic reticulum] + PPi [endoplasmic reticulum]
   Genes: ACSL3

316. (reversible) (No3)
   0.0095785 prot_O14975 [extracellular] + pmet_HMR_2972_REV [endoplasmic reticulum] → AMP [endoplasmic reticulum] + heneicosanoyl-CoA [endoplasmic reticulum] + PPi [endoplasmic reticulum]
   Genes: SLC27A2

317. (reversible) (No4)
   0.0095785 prot_P33121 [extracellular] + pmet_HMR_2972_REV [endoplasmic reticulum] → AMP [endoplasmic reticulum] + heneicosanoyl-CoA [endoplasmic reticulum] + PPi [endoplasmic reticulum]
   Genes: ACSL1

318. (reversible) (No5)
   0.0095785 prot_Q9ULC5 [extracellular] + pmet_HMR_2972_REV [endoplasmic reticulum] → AMP [endoplasmic reticulum] + heneicosanoyl-CoA [endoplasmic reticulum] + PPi [endoplasmic reticulum]
   Genes: ACSL5

319. (No2)
   0.00023148 prot_O95573 [extracellular] + pmet_HMR_2972 [endoplasmic reticulum] → ATP [endoplasmic reticulum] + CoA [endoplasmic reticulum] + henicosanoic acid [endoplasmic reticulum]
   Genes: ACSL3

320. (No3)
   0.00023148 prot_O14975 [extracellular] + pmet_HMR_2972 [endoplasmic reticulum] → ATP [endoplasmic reticulum] + CoA [endoplasmic reticulum] + henicosanoic acid [endoplasmic reticulum]
   Genes: SLC27A2

321. (No4)
   0.00023148 prot_P33121 [extracellular] + pmet_HMR_2972 [endoplasmic reticulum] → ATP [endoplasmic reticulum] + CoA [endoplasmic reticulum] + henicosanoic acid [endoplasmic reticulum]
   Genes: ACSL1

322. (No5)
   0.00023148 prot_Q9ULC5 [extracellular] + pmet_HMR_2972 [endoplasmic reticulum] → ATP [endoplasmic reticulum] + CoA [endoplasmic reticulum] + henicosanoic acid [endoplasmic reticulum]
   Genes: ACSL5

323. (arm)
   AMP + docosanoyl-CoA + PPi → pmet_HMR_2973  (endoplasmic reticulum)
   Genes: ACSL4 or ACSL3 or SLC27A2 or ACSL1 or ACSL5

324. (No1)
   0.00023148 prot_O60488 [extracellular] + pmet_HMR_2973 [endoplasmic reticulum] → ATP [endoplasmic reticulum] + behenic acid [endoplasmic reticulum] + CoA [endoplasmic reticulum]
   Genes: ACSL4

325. (reversible) (arm)
   ATP + behenic acid + CoA → pmet_HMR_2973_REV  (endoplasmic reticulum)
   Genes: ACSL4 or ACSL3 or SLC27A2 or ACSL1 or ACSL5

326. (reversible) (No1)
   0.0095785 prot_O60488 [extracellular] + pmet_HMR_2973_REV [endoplasmic reticulum] → AMP [endoplasmic reticulum] + docosanoyl-CoA [endoplasmic reticulum] + PPi [endoplasmic reticulum]
   Genes: ACSL4

327. (reversible) (No2)
   0.0095785 prot_O95573 [extracellular] + pmet_HMR_2973_REV [endoplasmic reticulum] → AMP [endoplasmic reticulum] + docosanoyl-CoA [endoplasmic reticulum] + PPi [endoplasmic reticulum]
   Genes: ACSL3

328. (reversible) (No3)
   0.0095785 prot_O14975 [extracellular] + pmet_HMR_2973_REV [endoplasmic reticulum] → AMP [endoplasmic reticulum] + docosanoyl-CoA [endoplasmic reticulum] + PPi [endoplasmic reticulum]
   Genes: SLC27A2

329. (reversible) (No4)
   0.0095785 prot_P33121 [extracellular] + pmet_HMR_2973_REV [endoplasmic reticulum] → AMP [endoplasmic reticulum] + docosanoyl-CoA [endoplasmic reticulum] + PPi [endoplasmic reticulum]
   Genes: ACSL1

330. (reversible) (No5)
   0.0095785 prot_Q9ULC5 [extracellular] + pmet_HMR_2973_REV [endoplasmic reticulum] → AMP [endoplasmic reticulum] + docosanoyl-CoA [endoplasmic reticulum] + PPi [endoplasmic reticulum]
   Genes: ACSL5

331. (No2)
   0.00023148 prot_O95573 [extracellular] + pmet_HMR_2973 [endoplasmic reticulum] → ATP [endoplasmic reticulum] + behenic acid [endoplasmic reticulum] + CoA [endoplasmic reticulum]
   Genes: ACSL3

332. (No3)
   0.00023148 prot_O14975 [extracellular] + pmet_HMR_2973 [endoplasmic reticulum] → ATP [endoplasmic reticulum] + behenic acid [endoplasmic reticulum] + CoA [endoplasmic reticulum]
   Genes: SLC27A2

333. (No4)
   0.00023148 prot_P33121 [extracellular] + pmet_HMR_2973 [endoplasmic reticulum] → ATP [endoplasmic reticulum] + behenic acid [endoplasmic reticulum] + CoA [endoplasmic reticulum]
   Genes: ACSL1

334. (No5)
   0.00023148 prot_Q9ULC5 [extracellular] + pmet_HMR_2973 [endoplasmic reticulum] → ATP [endoplasmic reticulum] + behenic acid [endoplasmic reticulum] + CoA [endoplasmic reticulum]
   Genes: ACSL5

335. (arm)
   (13Z)-docosenoyl-CoA + AMP + PPi → pmet_HMR_2974  (endoplasmic reticulum)
   Genes: ACSL4 or ACSL3 or SLC27A2 or ACSL1 or ACSL5